Valine, leucine and isoleucine biosynthesis in an organism or community that the file does not name
Subsystem of Prevotella_SEED_model (itsamit/BovineGut), a genome-scale metabolic model of an organism or community that the file does not name. It holds 14 reactions and 5 genes.
The model file names no subsystems; reactions are grouped by the subsystem or pathway that their identifiers have in BiGG, VMH, KEGG or MetaCyc, so a group may be only a fragment of its pathway.

reaction | equation | compartment | EC | gene rule | PMID
rxn00902_c0: acetyl CoA 3 methyl 2 oxobutanoate C acetyltransferase thioester hydrolysing carboxymethyl forming | H2O + Acetyl-CoA + 3-Methyl-2-oxobutanoate => CoA + H+ + 2-Isopropylmalate | cytosol_0 | 2.3.3.13, 4.1.3.12 | fig|6666666.670881.peg.756 | -
rxn02789_c0: 2-Isopropylmalate hydro-lyase | 2-Isopropylmalate <=> H2O + 2-Isopropylmaleate | cytosol_0 | 4.2.1.33 | fig|6666666.670881.peg.758 or fig|6666666.670881.peg.757 or (fig|6666666.670881.peg.757 and fig|6666666.670881.peg.758) | -
rxn02811_c0: 3-Isopropylmalate hydro-lyase | 3-Isopropylmalate <=> H2O + 2-Isopropylmaleate | cytosol_0 | 4.2.1.33 | fig|6666666.670881.peg.758 or fig|6666666.670881.peg.757 or (fig|6666666.670881.peg.758 and fig|6666666.670881.peg.757) | -
rxn03062_c0: 3-Isopropylmalate:NAD+ oxidoreductase | NAD + 3-Isopropylmalate <=> NADH + H+ + 2-isopropyl-3-oxosuccinate | cytosol_0 | 1.1.1.85 | fig|6666666.670881.peg.760 or fig|6666666.670881.peg.760 | -
rxn01208_c0: 2-Oxo-4-methyl-3-carboxypentanoate decarboxylation | H+ + 2-isopropyl-3-oxosuccinate => CO2 + 4MOP | cytosol_0 | - | fig|6666666.670881.peg.760 | -
rxn03437_c0: 2 3 Dihydroxy 3 methylpentanoate hydro lyase | 2,3-Dihydroxy-3-methylvalerate => H2O + 3MOP | cytosol_0 | 4.2.1.9 | fig|6666666.670881.peg.1139 | -
rxn00735_c0: 2R 3S 3 methylmalate NAD plus oxidoreductase | NADH + CO2 + 2-Oxobutyrate <=> NAD + D-erythro-3-Methylmalate | cytosol_0 | 1.1.1.85 | fig|6666666.670881.peg.760 | -
rxn02751_c0: rxn02751 | H2O + Citraconate <=> D-erythro-3-Methylmalate | cytosol_0 | - | - | -
rxn05109_c0: rxn05109 | H2O + Pyruvate + Acetyl-CoA => D-Citramalate + CoA + H+ | cytosol_0 | 2.3.1.182 | - | -
rxn02749_c0: (R)-2-Methylmalate hydro-lyase | D-Citramalate <=> Citraconate + H2O | cytosol_0 | 4.2.1.35 | - | -
rxn08043_c0: pyruvate:2-oxobutanoate acetaldehydetransferase (decarboxylating) | Pyruvate + H+ + 2-Oxobutyrate => CO2 + 2-Aceto-2-hydroxybutanoate | cytosol_0 | 2.2.1.6 | - | -
rxn03436_c0: (S)-2-Aceto-2-hydroxybutanoate:NADP+ oxidoreductase (isomerizing) | 2-Aceto-2-hydroxybutanoate <=> (R)-3-Hydroxy-3-methyl-2-oxopentanoate | cytosol_0 | 1.1.1.86, 5.4.99.3 | - | -
rxn03435_c0: R)-2,3-Dihydroxy-3-methylpentanoate:NADP+ oxidoreductase (isomerizing) | NADP + 2,3-Dihydroxy-3-methylvalerate <=> NADPH + H+ + (R)-3-Hydroxy-3-methyl-2-oxopentanoate | cytosol_0 | 1.1.1.86 | - | -
rxn03068_c0: (R)-2,3-Dihydroxy-3-methylbutanoate:NADP+ oxidoreductase (isomerizing) | NADP + 2,3-Dihydroxy-isovalerate <=> NADPH + H+ + 2-Oxo-3-hydroxyisovalerate | cytosol_0 | 1.1.1.86 | - | -

Genes: fig|6666666.670881.peg.756, fig|6666666.670881.peg.758, fig|6666666.670881.peg.757, fig|6666666.670881.peg.760, fig|6666666.670881.peg.1139